Phenylalanine, tyrosine and tryptophan biosynthesis in Halothiobacillus neapolitanus (strain ATCC 23641 / c2)
Subsystem of Path2Models BMID000000140826, a genome-scale metabolic model of Halothiobacillus neapolitanus (strain ATCC 23641 / c2). It holds 27 reactions and 36 genes.
The model assigns no subsystems; reactions are grouped by the KEGG pathway of their KEGG reaction, so a group may be only a fragment of its pathway. Arrows are two-way because the pipeline did not curate directions.

1. L-serine hydro-lyase [adding 1-C-(indol-3-yl)glycerol 3-phosphate; L-tryptophan and glyceraldehyde-3-phosphate-forming] (MNXR5139_i), EC 4.2.1.20
   H2O + D-glyceraldehyde 3-phosphate + L-tryptophan zwitterion <=> L-serine + (1S,2R)-1-C-(indol-3-yl)glycerol 3-phosphate(2-)  (intracellular)
   Genes: Hneap_1158 or Hneap_1159 or MetaCyc_GIVV_1199_MONOMER or MetaCyc_GIVV_1198_MONOMER

2. (1S,2R)-1-C-(indol-3-yl)glycerol 3-phosphate D-glyceraldehyde-3-phosphate-lyase (MNXR5141_i), EC 4.1.2.8, 4.2.1.20
   indole + D-glyceraldehyde 3-phosphate <=> (1S,2R)-1-C-(indol-3-yl)glycerol 3-phosphate(2-)  (intracellular)
   Genes: Hneap_1158 or MetaCyc_GIVV_1199_MONOMER or MetaCyc_GIVV_1198_MONOMER

3. 1-(2-Carboxyphenylamino)-1-deoxy-D-ribulose-5-phosphate carboxy-lyase(cyclizing) (MNXR3091_i), EC 4.1.1.48
   H(+) + 1-(2-carboxylatophenylamino)-1-deoxy-D-ribulose 5-phosphate(3-) <=> CO(2) + H2O + (1S,2R)-1-C-(indol-3-yl)glycerol 3-phosphate(2-)  (intracellular)
   Genes: Hneap_2048 or MetaCyc_GIVV_2095_MONOMER

4. Prephenate:NAD+ oxidoreductase(decarboxylating) (MNXR4402_i), EC 1.3.1.12, 1.3.1.43, 1.3.1.52
   prephenate + NAD(+) <=> NADH(2-) + CO(2) + 3-(4-hydroxyphenyl)pyruvate  (intracellular)
   Genes: Hneap_1334 or MetaCyc_GIVV_1378_MONOMER

5. L-tyrosine:2-oxoglutarate aminotransferase (MNXR32524_i), EC 2.6.1.1, 2.6.1.5, 2.6.1.57, 2.6.1.9
   2-oxoglutarate + L-tyrosine zwitterion <=> 3-(4-hydroxyphenyl)pyruvate + L-glutamate  (intracellular)
   Genes: Hneap_0353 or Hneap_0768 or Hneap_1335

6. Prephenate:NADP+ oxidoreductase(decarboxylating) (MNXR4403_i), EC 1.3.1.13, 1.3.1.43
   CO(2) + 3-(4-hydroxyphenyl)pyruvate + NADPH <=> NADP(+) + prephenate  (intracellular)
   Genes: Hneap_1334

7. Shikimate:NADP+ 3-oxidoreductase (MNXR55917_i), EC 1.1.1.25, 1.1.1.282
   H(+) + NADPH + 3-Dehydroshikimate <=> NADP(+) + shikimate  (intracellular)
   Genes: Hneap_0694 or MetaCyc_GIVV_718_MONOMER

8. ATP:shikimate 3-phosphotransferase (MNXR4842_i), EC 2.7.1.71
   H(+) + 3-phosphoshikimate + ADP <=> ATP + shikimate  (intracellular)
   Genes: Hneap_1942 or MetaCyc_GIVV_1988_MONOMER

9. Shikimate:pyrroloquinoline-quinone 3-oxidoreductase (MNXR59365_i), EC 1.1.5.8, 1.1.99.25
   3-Dehydroshikimate + pyrroloquinoline quinol(3-) <=> pyrroloquinoline quinone + shikimate  (intracellular)
   Genes: Hneap_0694

10. shikimate:NAD+ 3-oxidoreductase (MNXR56274_i), EC 1.1.1.-, 1.1.1.25, 1.1.1.282
   H(+) + NADH(2-) + 3-Dehydroshikimate <=> shikimate + NAD(+)  (intracellular)
   Genes: Hneap_0694

11. L-phenylalanine:NAD+ oxidoreductase (deaminating) (MNXR7121_i), EC 1.4.1.20, 1.4.1.9
   H2O + NAD(+) + L-phenylalanine <=> H(+) + NADH(2-) + NH4(+) + keto-phenylpyruvate  (intracellular)
   Genes: Hneap_0353 or Hneap_0768 or Hneap_1335

12. chorismate pyruvate-lyase (amino-accepting; anthranilate-forming) (MNXR729_i), EC 4.1.3.27
   H(+) + anthranilate + H2O + pyruvate <=> NH4(+) + chorismate(2-)  (intracellular)
   Genes: Hneap_0526 or Hneap_1921 or Hneap_2109

13. 5-O-(1-Carboxyvinyl)-3-phosphoshikimate phosphate-lyase (chorismate-forming) (MNXR1160_i), EC 4.2.3.5
   chorismate(2-) + phosphate <=> 5-O-(1-carboxylatovinyl)-3-phosphonatoshikimate  (intracellular)
   Genes: Hneap_1833 or MetaCyc_GIVV_1879_MONOMER

14. Phosphoenolpyruvate:3-phosphoshikimate 5-O-(1-carboxyvinyl)-transferase (MNXR4464_i), EC 2.5.1.19
   3-phosphoshikimate + phosphoenolpyruvate <=> 5-O-(1-carboxylatovinyl)-3-phosphonatoshikimate + phosphate  (intracellular)
   Genes: Hneap_1333 or MetaCyc_GIVV_1377_MONOMER

15. Chorismate pyruvate-lyase (amino-accepting) (MNXR32743_i), EC 4.1.3.27
   H(+) + anthranilate + pyruvate + L-glutamate <=> chorismate(2-) + L-glutamine zwitterion  (intracellular)
   Genes: Hneap_0526 or Hneap_1921 or Hneap_2109 or MetaCyc_GIVV_1967_MONOMER or MetaCyc_GIVV_2156_MONOMER

16. Chorismate pyruvatemutase (MNXR1159_i), EC 5.4.99.5
   chorismate(2-) <=> prephenate  (intracellular)
   Genes: MetaCyc_GIVV_1380_MONOMER or MetaCyc_GIVV_2106_MONOMER

17. L-Phenylalanine:oxygen oxidoreductase (deaminating) (MNXR10200_i), EC 1.4.3.2
   H2O + dioxygen + L-phenylalanine <=> NH4(+) + keto-phenylpyruvate + hydrogen peroxide  (intracellular)
   Genes: Hneap_0353 or Hneap_0768 or Hneap_1335

18. L-Tyrosine:oxygen oxidoreductase (deaminating) (MNXR14134_i), EC 1.4.3.2
   H(+) + H2O + dioxygen + L-tyrosine zwitterion <=> H(+) + NH4(+) + 3-(4-hydroxyphenyl)pyruvate + hydrogen peroxide  (intracellular)
   Genes: Hneap_0353 or Hneap_0768 or Hneap_1335

19. L-tyrosine:pyruvate aminotransferase (MNXR18726_i), EC 2.6.1.58
   pyruvate + L-tyrosine zwitterion <=> 3-(4-hydroxyphenyl)pyruvate + L-alanine zwitterion  (intracellular)
   Genes: Hneap_0353 or Hneap_0768 or Hneap_1335

20. L-phenylalanine:pyruvate aminotransferase (MNXR8072_i), EC 2.6.1.58
   pyruvate + L-phenylalanine <=> keto-phenylpyruvate + L-alanine zwitterion  (intracellular)
   Genes: Hneap_0353 or Hneap_0768 or Hneap_1335

21. L-Phenylalanine:2-oxoglutarate aminotransferase (MNXR32168_i), EC 2.6.1.1, 2.6.1.24, 2.6.1.42, 2.6.1.5, 2.6.1.57, 2.6.1.58, 2.6.1.60, 2.6.1.7, 2.6.1.9
   2-oxoglutarate + L-phenylalanine <=> keto-phenylpyruvate + L-glutamate  (intracellular)
   Genes: Hneap_0768 or Hneap_1335 or Hneap_0353

22. L-serine hydro-lyase (adding indole; L-tryptophan-forming) (MNXR5140_i), EC 4.2.1.122, 4.2.1.20
   H2O + L-tryptophan zwitterion <=> indole + L-serine  (intracellular)
   Genes: Hneap_1159 or Hneap_1158 or MetaCyc_GIVV_1199_MONOMER or MetaCyc_GIVV_1198_MONOMER

23. Phosphoenolpyruvate:D-erythrose-4-phosphate C-(1-carboxyvinyl)transferase (phosphate hydrolysing, 2-carboxy-2-oxoethyl-forming) (MNXR1486_i), EC 2.5.1.54, 4.1.2.15
   H2O + D-erythrose 4-phosphate(2-) + phosphoenolpyruvate <=> 7-phospho-2-dehydro-3-deoxy-D-arabino-heptonate + phosphate  (intracellular)
   Genes: Hneap_1733 or MetaCyc_GIVV_1779_MONOMER

24. 2-Dehydro-3-deoxy-D-arabino-heptonate 7-phosphate phosphate-lyase (cyclyzing) (MNXR1594_i), EC 4.2.3.4, 4.6.1.3
   (-)-3-dehydroquinate + phosphate <=> 7-phospho-2-dehydro-3-deoxy-D-arabino-heptonate  (intracellular)
   Genes: Hneap_2279 or MetaCyc_GIVV_2331_MONOMER

25. N-(5-Phospho-D-ribosyl)anthranilate:pyrophosphate phosphoribosyl-transferase (MNXR55047_i), EC 2.4.2.18
   anthranilate + 5-phosphoribosyl diphosphate <=> diphosphate(3-) + N-(5-phosphonato-beta-D-ribosyl)anthranilate  (intracellular)
   Genes: Hneap_2049 or MetaCyc_GIVV_2096_MONOMER

26. N-(5-Phospho-beta-D-ribosyl)anthranilate ketol-isomerase (MNXR4422_i), EC 5.3.1.24
   N-(5-phosphonato-beta-D-ribosyl)anthranilate <=> 1-(2-carboxylatophenylamino)-1-deoxy-D-ribulose 5-phosphate(3-)  (intracellular)
   Genes: Hneap_1160 or MetaCyc_GIVV_1200_MONOMER

27. 3-Dehydroquinate hydro-lyase (MNXR55233_i), EC 4.2.1.10
   H2O + 3-Dehydroshikimate <=> (-)-3-dehydroquinate  (intracellular)
   Genes: Hneap_1369 or MetaCyc_GIVV_1413_MONOMER

Genes: Hneap_1158, Hneap_1159, MetaCyc_GIVV_1199_MONOMER, MetaCyc_GIVV_1198_MONOMER, Hneap_0353, Hneap_0768, Hneap_1335, Hneap_1733, MetaCyc_GIVV_1779_MONOMER, Hneap_1833, MetaCyc_GIVV_1879_MONOMER, Hneap_2048, MetaCyc_GIVV_2095_MONOMER, Hneap_1160, MetaCyc_GIVV_1200_MONOMER, Hneap_2049, MetaCyc_GIVV_2096_MONOMER, Hneap_0526, Hneap_1921, Hneap_2109, MetaCyc_GIVV_1967_MONOMER, MetaCyc_GIVV_2156_MONOMER, Hneap_1334, MetaCyc_GIVV_1378_MONOMER, Hneap_1333, MetaCyc_GIVV_1377_MONOMER, Hneap_1942, MetaCyc_GIVV_1988_MONOMER, Hneap_0694, MetaCyc_GIVV_718_MONOMER, Hneap_1369, MetaCyc_GIVV_1413_MONOMER, Hneap_2279, MetaCyc_GIVV_2331_MONOMER, MetaCyc_GIVV_1380_MONOMER, MetaCyc_GIVV_2106_MONOMER